One subsystem of iJN1463_irrev (pnnl/ChatGEM), a genome-scale metabolic model of Pseudomonas putida KT2440: 13 reactions and 12 genes.
The model file names no subsystems; reactions are grouped by the subsystem or pathway that their identifiers have in BiGG, VMH, KEGG or MetaCyc, so a group may be only a fragment of its pathway.

- Arsenite [cytosol] + H+ [periplasm] → Arsenite [periplasm] + H+ [cytosol]. Arsenite transporter via proton antiport  periplasm, encoded by arsB-I [PP_1929] or arsB-II [PP_2717].
- Cadmium [cytosol] + H+ [periplasm] → Cadmium [extracellular space] + H+ [cytosol]. Cadmium  Cd2  transport out via proton antiport  cytosolexternal, encoded by czcA-I [PP_0043] and czcB-I [PP_0044] and czcC-I [PP_0045].
- Cadmium [periplasm] + H+ [periplasm] → Cadmium [extracellular space] + H+ [cytosol]. Cadmium  Cd2  transport out via proton antiport  periplasmexternal, encoded by czcA-I [PP_0043] and czcB-I [PP_0044] and czcC-I [PP_0045].
- Chromate + 2 H+ + 2 Nicotinamide adenine dinucleotide - reduced + 2 O2 → Chromite + 2 Hydrogen peroxide + 2 Nicotinamide adenine dinucleotide + Superoxide anion in the cytosol. Chromate reductase, encoded by chrR [PP_4138].
- Chromite [cytosol] + H+ [periplasm] → Chromite [periplasm] + H+ [cytosol]. Chromite transport out via proton antiport  cytoplasm to periplasm, encoded by PP_2556.
- Chromate + 2 H+ + 2 Nicotinamide adenine dinucleotide phosphate - reduced + 2 O2 → Chromite + 2 Hydrogen peroxide + 2 Nicotinamide adenine dinucleotide phosphate + Superoxide anion in the cytosol. Chromate reductase, encoded by chrR [PP_4138].
- Copper [cytosol] + H+ [periplasm] + Potassium [periplasm] → Copper [periplasm] + H+ [cytosol] + Potassium [cytosol]. Copper  Cu2  transport out via proton antiport  periplasm, encoded by PP_0026.
- ATP [cytosol] + H2O [cytosol] + Pb2 [cytosol] → ADP [cytosol] + H+ [cytosol] + Pb2 [periplasm] + Phosphate [cytosol]. Lead  Pb2  ABC transporter  efflux  periplasm, encoded by cadA-III [PP_5139].
- H+ [periplasm] + Pb2 [periplasm] → H+ [cytosol] + Pb2 [extracellular space]. Lead  Pb2  transport out via proton antiport  periplasmexternal, encoded by czcA-I [PP_0043] and czcB-I [PP_0044] and czcC-I [PP_0045].
- H+ [periplasm] + Pb2 [cytosol] → H+ [cytosol] + Pb2 [extracellular space]. Lead  Pb2  transport out via proton antiport  cytosolexternal, encoded by czcA-I [PP_0043] and czcB-I [PP_0044] and czcC-I [PP_0045].
- H+ [periplasm] + Antimonite [cytosol] → H+ [cytosol] + Antimonite [periplasm]. Antimonite transporter via proton antiport  periplasm, encoded by arsB-II [PP_2717] or arsB-I [PP_1929].
- H+ [periplasm] + Zinc [cytosol] → H+ [cytosol] + Zinc [extracellular space]. Zinc  Zn2  transport out via proton antiport  cytosolexternal, encoded by (czcA-I [PP_0043] and czcB-I [PP_0044] and czcC-I [PP_0045]) or (czcA-II [PP_2410] and czcB-II [PP_2409] and czcC-II [PP_2408]).
- H+ [periplasm] + Zinc [periplasm] → H+ [cytosol] + Zinc [extracellular space]. Zinc  Zn2  transport out via proton antiport  periplasmexternal, encoded by (czcA-I [PP_0043] and czcB-I [PP_0044] and czcC-I [PP_0045]) or (czcA-II [PP_2410] and czcB-II [PP_2409] and czcC-II [PP_2408]).

Genes: arsB-I, arsB-II, czcA-I, czcB-I, czcC-I, PP_2556, chrR, PP_0026, cadA-III, czcA-II, czcB-II, czcC-II

Subsystem: Heavy Metal Tolerance